One subsystem of filtered-Reactions.tbl (DriesClose/Validation-PaRMMoSaHN), a genome-scale metabolic model of an organism or community that the file does not name: 5 reactions and 6 genes.

reaction | equation | compartment | EC | gene rule | PMID
hydrogen-carbonate:L-glutamine amido-ligase (ADP-forming, carbamate-phosphorylating) | H2O + 2 ATP + L-Glutamine + H2CO3 -> Phosphate + 2 H+ + 2 ADP + L-Glutamate + Carbamoylphosphate | cytosol | 6.3.5.5, 2.7.2.9 | EGBHEG_23000 and EGBHEG_23005 | -
Carbamoyl-phosphate:L-ornithine carbamoyltransferase | Carbamoylphosphate + Ornithine -> Phosphate + H+ + Citrulline | cytosol | 2.1.3.3 | EGBHEG_03405 or EGBHEG_08755 | -
L-Citrulline:L-aspartate ligase (AMP-forming) | ATP + L-Aspartate + Citrulline -> PPi + 2 H+ + AMP + L-Argininosuccinate | cytosol | 6.3.4.5 | EGBHEG_08785 | -
2-(Nomega-L-arginino)succinate arginine-lyase (fumarate-forming) | L-Argininosuccinate <-> Fumarate + L-Arginine | cytosol | 4.3.2.1 | EGBHEG_08780 | -
rxn07456 | NH3 + 2 ATP + H2CO3 -> Phosphate + 2 H+ + 2 ADP + Carbamoylphosphate | cytosol | 6.3.5.5, 2.7.2.9 | EGBHEG_23000 and EGBHEG_23005 | -

Genes: EGBHEG_23000, EGBHEG_23005, EGBHEG_08780, EGBHEG_03405, EGBHEG_08755, EGBHEG_08785

Subsystem: L-arginine biosynthesis IV (archaebacteria)